Fatty acid degradation - Bordetella bronchiseptica RB50
KEGG pathway bbr00071
Organism: Bordetella bronchiseptica RB50 (Prokaryotes > Bacteria > Betaproteobacteria > Bordetella)
The steps and any description are KEGG's general ones. This genome's genes are matched to them by orthology.
Class: Metabolism > Lipid metabolism

beta-Oxidation (module M00087, complete in this genome):
Step 1: Palmitoyl-CoA => trans-Hexadec-2-enoyl-CoA. Palmitoyl-CoA + FAD <=> trans-Hexadec-2-enoyl-CoA + FADH2 (R01279, EC 1.3.8.7, 1.3.99.-). Catalysed by acyl-CoA dehydrogenase: BB0581, BB0591, BB0619, BB1271, BB2266, BB3131, BB4702; acyl-CoA dehydrogenase: BB1796, BB4096.
Step 2: trans-Hexadec-2-enoyl-CoA <=> (S)-3-Hydroxyhexadecanoyl-CoA. (S)-3-Hydroxyhexadecanoyl-CoA <=> trans-Hexadec-2-enoyl-CoA + H2O (R04738, EC 4.2.1.17). Catalysed by enoyl-CoA hydratase: BB4614; 3-hydroxyacyl-CoA dehydrogenase / enoyl-CoA hydratase / 3-hydroxybutyryl-CoA epimerase: BB1794.
Step 3: (S)-3-Hydroxyhexadecanoyl-CoA <=> 3-Oxopalmitoyl-CoA. (S)-3-Hydroxyhexadecanoyl-CoA + NAD+ <=> 3-Oxopalmitoyl-CoA + NADH + H+ (R04737, EC 1.1.1.35). Catalysed by 3-hydroxyacyl-CoA dehydrogenase / enoyl-CoA hydratase / 3-hydroxybutyryl-CoA epimerase: BB1794; 3-hydroxyacyl-CoA dehydrogenase: BB1792, BB4805.
Step 4: 3-Oxopalmitoyl-CoA <=> Tetradecanoyl-CoA + Acetyl-CoA. Tetradecanoyl-CoA + Acetyl-CoA <=> CoA + 3-Oxopalmitoyl-CoA (R03991, EC 2.3.1.16). Catalysed by acetyl-CoA acyltransferase: BB0665, BB1791, BB2774, BB4804.
Step 5: Tetradecanoyl-CoA => trans-Tetradec-2-enoyl-CoA. Tetradecanoyl-CoA + FAD <=> trans-Tetradec-2-enoyl-CoA + FADH2 (R03990, EC 1.3.8.7, 1.3.99.-). Catalysed by acyl-CoA dehydrogenase: BB0581, BB0591, BB0619, BB1271, BB2266, BB3131, BB4702; acyl-CoA dehydrogenase: BB1796, BB4096.
Step 6: trans-Tetradec-2-enoyl-CoA <=> (S)-3-Hydroxytetradecanoyl-CoA. (S)-3-Hydroxytetradecanoyl-CoA <=> trans-Tetradec-2-enoyl-CoA + H2O (R04740, EC 4.2.1.17). Catalysed by enoyl-CoA hydratase: BB4614; 3-hydroxyacyl-CoA dehydrogenase / enoyl-CoA hydratase / 3-hydroxybutyryl-CoA epimerase: BB1794.
Step 7: (S)-3-Hydroxytetradecanoyl-CoA <=> 3-Oxotetradecanoyl-CoA. (S)-3-Hydroxytetradecanoyl-CoA + NAD+ <=> 3-Oxotetradecanoyl-CoA + NADH (R04739, EC 1.1.1.35). Catalysed by 3-hydroxyacyl-CoA dehydrogenase / enoyl-CoA hydratase / 3-hydroxybutyryl-CoA epimerase: BB1794; 3-hydroxyacyl-CoA dehydrogenase: BB1792, BB4805.
Step 8: 3-Oxotetradecanoyl-CoA <=> Lauroyl-CoA + Acetyl-CoA. Lauroyl-CoA + Acetyl-CoA <=> CoA + 3-Oxotetradecanoyl-CoA (R03858, EC 2.3.1.16). Catalysed by acetyl-CoA acyltransferase: BB0665, BB1791, BB2774, BB4804.
Step 9: Lauroyl-CoA => 2-trans-Dodecenoyl-CoA. Lauroyl-CoA + FAD <=> 2-trans-Dodecenoyl-CoA + FADH2 (R03857, EC 1.3.8.7, 1.3.99.-). Catalysed by acyl-CoA dehydrogenase: BB0581, BB0591, BB0619, BB1271, BB2266, BB3131, BB4702; acyl-CoA dehydrogenase: BB1796, BB4096.
Step 10: 2-trans-Dodecenoyl-CoA <=> (S)-3-Hydroxydodecanoyl-CoA. (S)-3-Hydroxydodecanoyl-CoA <=> 2-trans-Dodecenoyl-CoA + H2O (R04170, EC 4.2.1.17). Catalysed by enoyl-CoA hydratase: BB4614; 3-hydroxyacyl-CoA dehydrogenase / enoyl-CoA hydratase / 3-hydroxybutyryl-CoA epimerase: BB1794.
Step 11: (S)-3-Hydroxydodecanoyl-CoA <=> 3-Oxododecanoyl-CoA. (S)-3-Hydroxydodecanoyl-CoA + NAD+ <=> 3-Oxododecanoyl-CoA + NADH + H+ (R04741, EC 1.1.1.35). Catalysed by 3-hydroxyacyl-CoA dehydrogenase / enoyl-CoA hydratase / 3-hydroxybutyryl-CoA epimerase: BB1794; 3-hydroxyacyl-CoA dehydrogenase: BB1792, BB4805.
Step 12: 3-Oxododecanoyl-CoA <=> Decanoyl-CoA + Acetyl-CoA. Decanoyl-CoA + Acetyl-CoA <=> CoA + 3-Oxododecanoyl-CoA (R04742, EC 2.3.1.16). Catalysed by acetyl-CoA acyltransferase: BB0665, BB1791, BB2774, BB4804.
Step 13: Decanoyl-CoA => trans-Dec-2-enoyl-CoA. Decanoyl-CoA + FAD <=> trans-Dec-2-enoyl-CoA + FADH2 (R04754, EC 1.3.8.7, 1.3.99.-). Catalysed by acyl-CoA dehydrogenase: BB0581, BB0591, BB0619, BB1271, BB2266, BB3131, BB4702; acyl-CoA dehydrogenase: BB1796, BB4096.
Step 14: trans-Dec-2-enoyl-CoA <=> (S)-Hydroxydecanoyl-CoA. (S)-Hydroxydecanoyl-CoA <=> trans-Dec-2-enoyl-CoA + H2O (R04744, EC 4.2.1.17). Catalysed by enoyl-CoA hydratase: BB4614; 3-hydroxyacyl-CoA dehydrogenase / enoyl-CoA hydratase / 3-hydroxybutyryl-CoA epimerase: BB1794.
Step 15: (S)-Hydroxydecanoyl-CoA <=> 3-Oxodecanoyl-CoA. (S)-Hydroxydecanoyl-CoA + NAD+ <=> 3-Oxodecanoyl-CoA + NADH + H+ (R04743, EC 1.1.1.35). Catalysed by 3-hydroxyacyl-CoA dehydrogenase: BB1792, BB4805.
Step 16: 3-Oxodecanoyl-CoA <=> Octanoyl-CoA + Acetyl-CoA. Octanoyl-CoA + Acetyl-CoA <=> CoA + 3-Oxodecanoyl-CoA (R03778, EC 2.3.1.16). Catalysed by acetyl-CoA acyltransferase: BB0665, BB1791, BB2774, BB4804.
Step 17: Octanoyl-CoA => trans-Oct-2-enoyl-CoA. Octanoyl-CoA + FAD <=> trans-Oct-2-enoyl-CoA + FADH2 (R03777, EC 1.3.8.7, 1.3.99.-). Catalysed by acyl-CoA dehydrogenase: BB0581, BB0591, BB0619, BB1271, BB2266, BB3131, BB4702; acyl-CoA dehydrogenase: BB1796, BB4096.
Step 18: trans-Oct-2-enoyl-CoA <=> (S)-3-Hydroxyoctanoyl-CoA. (S)-3-Hydroxyoctanoyl-CoA <=> trans-Oct-2-enoyl-CoA + H2O (R04746, EC 4.2.1.17). Catalysed by enoyl-CoA hydratase: BB4614; 3-hydroxyacyl-CoA dehydrogenase / enoyl-CoA hydratase / 3-hydroxybutyryl-CoA epimerase: BB1794.
Step 19: (S)-3-Hydroxyoctanoyl-CoA <=> 3-Oxooctanoyl-CoA. (S)-3-Hydroxyoctanoyl-CoA + NAD+ <=> 3-Oxooctanoyl-CoA + NADH + H+ (R04745, EC 1.1.1.35). Catalysed by 3-hydroxyacyl-CoA dehydrogenase / enoyl-CoA hydratase / 3-hydroxybutyryl-CoA epimerase: BB1794; 3-hydroxyacyl-CoA dehydrogenase: BB1792, BB4805.
Step 20: 3-Oxooctanoyl-CoA <=> Hexanoyl-CoA + Acetyl-CoA. Hexanoyl-CoA + Acetyl-CoA <=> CoA + 3-Oxooctanoyl-CoA (R04747, EC 2.3.1.16). Catalysed by acetyl-CoA acyltransferase: BB0665, BB1791, BB2774, BB4804.
Step 21: Hexanoyl-CoA => trans-Hex-2-enoyl-CoA. Hexanoyl-CoA + FAD <=> trans-Hex-2-enoyl-CoA + FADH2 (R04751, EC 1.3.8.7, 1.3.99.-). Catalysed by acyl-CoA dehydrogenase: BB0581, BB0591, BB0619, BB1271, BB2266, BB3131, BB4702; acyl-CoA dehydrogenase: BB1796, BB4096.
Step 22: trans-Hex-2-enoyl-CoA <=> (S)-Hydroxyhexanoyl-CoA. (S)-Hydroxyhexanoyl-CoA <=> trans-Hex-2-enoyl-CoA + H2O (R04749, EC 4.2.1.17). Catalysed by enoyl-CoA hydratase: BB4614; 3-hydroxyacyl-CoA dehydrogenase / enoyl-CoA hydratase / 3-hydroxybutyryl-CoA epimerase: BB1794.
Step 23: (S)-Hydroxyhexanoyl-CoA <=> 3-Oxohexanoyl-CoA. (S)-Hydroxyhexanoyl-CoA + NAD+ <=> 3-Oxohexanoyl-CoA + NADH + H+ (R04748, EC 1.1.1.35). Catalysed by 3-hydroxyacyl-CoA dehydrogenase / enoyl-CoA hydratase / 3-hydroxybutyryl-CoA epimerase: BB1794; 3-hydroxyacyl-CoA dehydrogenase: BB1792, BB4805.
Step 24: 3-Oxohexanoyl-CoA <=> Butanoyl-CoA + Acetyl-CoA. Acetyl-CoA + Butanoyl-CoA <=> CoA + 3-Oxohexanoyl-CoA (R01177, EC 2.3.1.16, 2.3.1.9). Catalysed by acetyl-CoA C-acetyltransferase: BB0546, BB0578, BB0614, BB1795, BB3140, BB3364, BB3547, BB4250, BB4947, BB0665, BB2774, BB4804; acetyl-CoA acyltransferase: BB0665, BB1791, BB2774, BB4804.
Step 25: Butanoyl-CoA => Crotonoyl-CoA. Butanoyl-CoA + FAD <=> FADH2 + Crotonoyl-CoA (R01175, EC 1.3.8.7, 1.3.99.-). Catalysed by acyl-CoA dehydrogenase: BB0581, BB0591, BB0619, BB1271, BB2266, BB3131, BB4702; acyl-CoA dehydrogenase: BB1796, BB4096.
Step 26: Crotonoyl-CoA <=> (S)-3-Hydroxybutanoyl-CoA. (S)-3-Hydroxybutanoyl-CoA <=> Crotonoyl-CoA + H2O (R03026, EC 4.2.1.17). Catalysed by enoyl-CoA hydratase: BB4614; 3-hydroxyacyl-CoA dehydrogenase / enoyl-CoA hydratase / 3-hydroxybutyryl-CoA epimerase: BB1794.
Step 27: (S)-3-Hydroxybutanoyl-CoA <=> Acetoacetyl-CoA. (S)-3-Hydroxybutanoyl-CoA + NAD+ <=> Acetoacetyl-CoA + NADH + H+ (R01975, EC 1.1.1.35). Catalysed by 3-hydroxyacyl-CoA dehydrogenase / enoyl-CoA hydratase / 3-hydroxybutyryl-CoA epimerase: BB1794; 3-hydroxyacyl-CoA dehydrogenase: BB1792, BB4805.
Step 28: Acetoacetyl-CoA <=> Acetyl-CoA. 2 Acetyl-CoA <=> CoA + Acetoacetyl-CoA (R00238, EC 2.3.1.16, 2.3.1.9). Catalysed by acetyl-CoA C-acetyltransferase: BB0546, BB0578, BB0614, BB1795, BB3140, BB3364, BB3547, BB4250, BB4947, BB0665, BB2774, BB4804; acetyl-CoA acyltransferase: BB0665, BB1791, BB2774, BB4804.

Further reactions:
  Hexadecanoic acid <=> Palmitoyl-CoA. ATP + Hexadecanoic acid + CoA <=> AMP + Palmitoyl-CoA + Diphosphate (R01280, EC 6.2.1.3). Catalysed by long-chain-fatty-acid---CoA ligase: BB0233, BB0343, BB0657, fadD (BB1789), BB2290, fadD2 (BB4175).
  (S)-3-Hydroxybutanoyl-CoA <=> (R)-3-Hydroxybutanoyl-CoA (R03276, EC 5.1.2.3). Catalysed by 3-hydroxyacyl-CoA dehydrogenase / enoyl-CoA hydratase / 3-hydroxybutyryl-CoA epimerase: BB1794.
  Glutaryl-CoA => Crotonoyl-CoA. Glutaryl-CoA + FAD <=> FADH2 + Crotonoyl-CoA + CO2 (R02487, EC 1.3.8.6). Catalysed by glutaryl-CoA dehydrogenase: gcdH (BB0663), gcdH (BB1426).
  Primary alcohol <=> Aldehyde. Primary alcohol + NAD+ <=> Aldehyde + NADH + H+ (R00623, EC 1.1.1.1). Catalysed by S-(hydroxymethyl)glutathione dehydrogenase / alcohol dehydrogenase: adhI (BB4838).
  Aldehyde <=> Fatty acid. Aldehyde + NAD+ + H2O <=> Fatty acid + NADH + H+ (R00631, EC 1.2.1.3). Catalysed by aldehyde dehydrogenase (NAD+): BB0651, BB0744, BB4965.
  Oxidized rubredoxin => Reduced rubredoxin. 2 Reduced rubredoxin + NAD+ + H+ <=> 2 Oxidized rubredoxin + NADH (R02000, EC 1.18.1.3). Catalysed by 3-phenylpropionate/trans-cinnamate dioxygenase ferredoxin reductase component: BB0278, BB1107, BB1581, BB3155.

Other genes on the map:
  BB4414: putative acyl-CoA dehydrogenase

Modules complete in this genome:
  beta-Oxidation, acyl-CoA synthesis (M00086)
  beta-Oxidation (M00087)
